One subsystem of AGORA2 Actinomyces urogenitalis S6 C4, a genome-scale metabolic model of Actinomyces urogenitalis S6 C4, version 2.01: 9 reactions.

reaction | equation | compartment | EC | gene rule | PMID
Cobinamide adenyltransferase | ATP + Cobinamide + H+ <=> Adenosyl cobinamide + triphosphate(5-) | cytosol | 2.5.1.17 | - | -
Adenosyl cobinamide kinase | Adenosyl cobinamide + ATP => Adenosyl cobinamide phosphate + ADP + H+ | cytosol | 2.7.1.156 | - | -
Adenosyl cobinamide phosphate guanyltransferase | Adenosyl cobinamide phosphate + GTP + H+ => Adenosine-GDP-cobinamide + Diphosphate | cytosol | 2.7.1.156 | - | -
Adenosylcobalamin 5-phosphate synthase | Adenosine-GDP-cobinamide + N1-(alpha-D-ribosyl)-5,6-dimethylbenzimidazole => Adenosylcobalamin + GMP + H+ | cytosol | 3.1.3.73 | - | -
Oxygen Independent coproporphyrinogen-III oxidase | 2 S-Adenosyl-L-methionine + Coproporphyrinogen III => 2 CO2 + 2 5-Deoxyadenosine + 2 L-methionine + Protoporphyrinogen IX | cytosol | 1.3.99.22 | - | -
alpha-ribazole 5-phosphate phosphatase | N1-(5-Phospho-alpha-D-ribosyl)-5,6-dimethylbenzimidazole + H2O => phosphate + N1-(alpha-D-ribosyl)-5,6-dimethylbenzimidazole | cytosol | 3.1.3.- | - | -
uroporphyrinogen methyltransferase | 2 S-Adenosyl-L-methionine + Uroporphyrinogen III => 2 S-Adenosyl-L-homocysteine + dihydrosirohydrochlorin + H+ | cytosol | 2.1.1.107 | - | -
sirohydrochlorin dehydrogenase (NAD) | dihydrosirohydrochlorin + NAD+ => H+ + NADH + sirohydrochlorin | cytosol | 1.3.1.76, 2.1.1.107 | - | -
sirohydrochlorin ferrochelatase | Fe2+ + sirohydrochlorin => 3 H+ + Siroheme | cytosol | 2.1.1.107, 1.3.1.76, 4.99.1.4 | - | -

Subsystem: Vitamin B12 metabolism